Organism: Mus musculus
Category: Metabolite Pathway / Metabolic
Propagated by homology from SMP0018013

Summary:
A triglyceride (TG, triacylglycerol, TAG, or triacylglyceride) is an ester derived from glycerol and three fatty acids. Triglycerides are the main constituents of body fat in humans and other animals, as well as vegetable fat. They are also present in the blood to enable the bidirectional transference of adipose fat and blood glucose from the liver, and are a major component of human skin oils (Wikipedia). De novo biosynthesis of triglycerides is also known as the phosphatidic acid pathway, and it is mainly associated with the liver and adipose tissue. All membrane-localized enzymes are coloured dark green in the image. First, dihydroxyacetone phosphate (or glycerone phosphate) from glycolysis is used by the cytosolic enzyme glycerol-3-phosphate dehydrogenase [NAD(+)] to synthesize sn-glycerol 3-phosphate. Second, the mitochondrial outer membrane enzyme glycerol-3-phosphate acyltransferase esterifies an acyl-group to the sn-1 position of sn-glycerol 3-phosphate to form 1-acyl-sn-glycerol 3-phosphate (lysophosphatidic acid or LPA). The next three steps are localized to the endoplasmic reticulum membrane. The enzyme 1-acyl-sn-glycerol-3-phosphate acyltransferase converts LPA into phosphatidic acid (1,2-diacyl-sn-glycerol 3-phosphate) by esterifying an acyl-group to the sn-2 position of the glycerol backbone. Next, magnesium-dependent phosphatidate phosphatase catalyzes the conversion of phosphatidic acid into diacylglycerol. Last, the enzyme diacylglycerol O-acyltransferase synthesizes triacylglycerol from diacylglycerol and a fatty acyl-CoA.

Reactions:
1. NADH + Dihydroxyacetone phosphate + Hydrogen Ion => NAD + Glycerol 3-phosphate; enzyme: Glycerol-3-phosphate dehydrogenase [NAD(+)], cytoplasmic (Gpd1)
2. Palmityl-CoA + Glycerol 3-phosphate => Coenzyme A + LPA(16:0/0:0); enzyme: Glycerol-3-phosphate acyltransferase 1, mitochondrial (Gpam)
3. Transport: LPA(16:0/0:0) [Mitochondrial Outer Membrane] => LPA(16:0/0:0) [Endoplasmic Reticulum Membrane]
4. Arachidonyl-CoA + LPA(16:0/0:0) => Coenzyme A + PA(16:0/20:4(5Z,8Z,11Z,14Z)); enzyme: 1-acyl-sn-glycerol-3-phosphate acyltransferase beta (Agpat2)
5. Water + PA(16:0/20:4(5Z,8Z,11Z,14Z)) => DG(16:0/20:4(5Z,8Z,11Z,14Z)/0:0) + Phosphate; enzyme: Phosphatidate phosphatase LPIN1 (Lpin1)
6. Osbondoyl-CoA + DG(16:0/20:4(5Z,8Z,11Z,14Z)/0:0) => Coenzyme A + TG(16:0/20:4(5Z,8Z,11Z,14Z)/22:5(4Z,7Z,10Z,13Z,16Z)); enzyme: Diacylglycerol O-acyltransferase 1 (Dgat1)

Linked pathways:
Glycolysis via Dihydroxyacetone phosphate

Proteins:
Diacylglycerol O-acyltransferase 1 (Dgat1, Q9Z2A7); Glycerol-3-phosphate acyltransferase 1, mitochondrial (Gpam, Q61586); Phosphatidate phosphatase LPIN1 (Lpin1, Q91ZP3); 1-acyl-sn-glycerol-3-phosphate acyltransferase beta (Agpat2, Q8K3K7); Glycerol-3-phosphate dehydrogenase [NAD(+)], cytoplasmic (Gpd1, P13707)

Metabolites:
Arachidonyl-CoA; Coenzyme A; DG(16:0/20:4(5Z,8Z,11Z,14Z)/0:0); Dihydroxyacetone phosphate; Glycerol 3-phosphate; Hydrogen Ion; LPA(16:0/0:0); NAD; NADH; Osbondoyl-CoA; PA(16:0/20:4(5Z,8Z,11Z,14Z)); Palmityl-CoA; Phosphate; TG(16:0/20:4(5Z,8Z,11Z,14Z)/22:5(4Z,7Z,10Z,13Z,16Z)); Water

References:
PMID 8944226, PMID 3027100, PMID 3755721, PMID 3015943, PMID 11792863, PMID 11138012, PMID 16141072

Pathway: De Novo Triacylglycerol Biosynthesis TG(16:0/20:4(5Z,8Z,11Z,14Z)/22:5(4Z,7Z,10Z,13Z,16Z)) (SMP0065401, PW066411)